AGORA2 Salmonella enterica subsp enterica serovar Enteritidis str 62 1976: Aminosugar metabolism
Organism: Salmonella enterica subsp enterica serovar Enteritidis str 62 1976
16 reactions and 16 genes.

- N-acetyl-D-glucosamine + ATP → N-acetyl-D-glucosamine 6-phosphate(2-) + ADP + H+ in the cytosol. N-Acetylglucosamine Kinase (EC 2.7.1.59), no gene assigned.
- N-acetyl-D-glucosamine 6-phosphate(2-) + H2O → Acetate + D-Glucosamine 6-phosphate in the cytosol. N-Acetylglucosamine-6-Phosphate Deacetylase (EC 3.5.1.25), encoded by SEEE1976_RS39165.
- D-Glucosamine 6-phosphate + H2O → D-Fructose 6-phosphate + Ammonium in the cytosol. Glucosamine-6-Phosphate Deaminase (EC 3.5.99.6), encoded by SEEE1976_RS39170.
- D-Fructose 6-phosphate + L-glutamine → D-Glucosamine 6-phosphate + L-glutamate in the cytosol. Glutamine-Fructose-6-Phosphate Transaminase (EC 2.6.1.16), encoded by 1079476.3.286.peg or 1079476.3.3460.peg.
- N-acetyl-D-mannosamine 6-phosphate(2-) ⇌ N-acetyl-D-glucosamine 6-phosphate(2-) in the cytosol. N-acetylmannosamine 6-phosphate epimerase (EC 5.1.3.9), encoded by SEEE1976_RS41840 or SEEE1976_RS32815.
- N-acetylneuraminate → N-acetyl-D-mannosamine + Pyruvate in the cytosol. N-Acetylneuraminate lyase (EC 4.1.3.3), encoded by SEEE1976_RS32825.
- N-acetyl-D-mannosamine + ATP → N-acetyl-D-mannosamine 6-phosphate(2-) + ADP + H+ in the cytosol. N-Acetyl-D-Mannosamine Kinase (EC 2.7.1.60), encoded by SEEE1976_RS32810.
- H2O + UDP-N-acetyl-alpha-D-glucosamine(2-) ⇌ N-acetyl-D-mannosamine + H+ + UDP in the cytosol. UDP-N-acetyl-D-glucosamine 2-epimerase (Hydrolysis) (EC 3.2.1.183, 5.1.3.14, 5.1.3.7), encoded by SEEE1976_RS37300.
- CDPglucose → CDP-4-dehydro-6-deoxy-D-glucose + H2O in the cytosol. CDPglucose 4,6-hydro-lyase (EC 4.2.1.45), encoded by SEEE1976_RS29960.
- ATP + D-Glucosamine → ADP + D-Glucosamine 6-phosphate + H+ in the cytosol. Hexokinase (D-Glucosamine:ATP) (EC 2.7.1.1, 2.7.1.8), no gene assigned.
- N-Acetyl-D-glucosamine 1-phosphate + H+ + UTP → Diphosphate + UDP-N-acetyl-alpha-D-glucosamine(2-) in the cytosol. UDP-N-Acetylglucosamine Diphosphorylase (EC 2.7.7.23), encoded by 1079476.3.287_5_4.peg.
- UDP-N-acetyl-alpha-D-glucosamine(2-) ⇌ UDP-N-acetyl-D-mannosamine in the cytosol. UDP-N-acetylglucosamine 2-epimerase (EC 5.1.3.14), encoded by SEEE1976_RS37300.
- H2O + 2 NAD+ + UDP-N-acetyl-D-mannosamine → 3 H+ + 2 NADH + UDP-N-acetyl-D-mannosaminouronate in the cytosol. UDP-N-acetyl-D-mannosamine oxidoreductase (EC 1.1.1.336), encoded by SEEE1976_RS37295.
- UDP-N-acetyl-alpha-D-glucosamine(2-) ⇌ UDP-N-acetyl-D-galactosamine(2-) in the cytosol. UDP-N-Acetylglucosamine 4-Epimerase (EC 5.1.3.7), encoded by SEEE1976_RS43590 or (SEEE1976_RS43590 or SEEE1976_RS29950).
- (R)-3-Hydroxytetradecanoyl-[acyl-carrier protein] + UDP-N-acetyl-alpha-D-glucosamine(2-) ⇌ acyl carrier protein + UDP-3-O-(3-hydroxytetradecanoyl)-N-acetylglucosamine in the cytosol. UDP-N-acetylglucosamine acyltransferase (EC 2.3.1.129), encoded by SEEE1976_RS28465.
- Phosphoenolpyruvate + UDP-N-acetyl-alpha-D-glucosamine(2-) ⇌ phosphate + UDP-N-acetyl-3-O-(1-carboxyvinyl)-D-glucosamine in the cytosol. UDP-N-acetylglucosamine 1-carboxyvinyltransferase (EC 2.5.1.7), encoded by SEEE1976_RS32665.